L_lactis_NZ9000 (DriesClose/Validation-PaRMMoSaHN): NAD de novo biosynthesis III
Organism: an organism or community that the file does not name
3 reactions and 2 genes.

reaction | equation | compartment | EC | gene rule | PMID
rxn00105_c0: ATP:nicotinamide-nucleotide adenylyltransferase | ATP + Nicotinamide ribonucleotide <=> PPi + NAD | cytosol | 2.7.7.18 | KDHFCO_07675 | -
rxn02155_c0: ATP:nicotinamide-nucleotide adenylyltransferase | ATP + Nicotinate ribonucleotide <=> PPi + Deamido-NAD | cytosol | 2.7.7.18 | KDHFCO_07675 | -
rxn00138_c0: deamido-NAD+:ammonia ligase (AMP-forming) | ATP + NH3 + Deamido-NAD => PPi + 2 H+ + NAD + AMP | cytosol | 6.3.1.5 | KDHFCO_07655 | -